One subsystem of SRR9222212.asm1 (Gibbons-Lab/2021_microbiome_course_data), a genome-scale metabolic model of an organism or community that the file does not name: 11 reactions and 3 genes.
The model file names no subsystems; reactions are grouped by the subsystem or pathway that their identifiers have in BiGG, VMH, KEGG or MetaCyc, so a group may be only a fragment of its pathway.

reaction | equation | compartment | EC | gene rule | PMID
TNT nitroreductase 4 Hydroxylamino 2 6 dinitrotoluene | H+ + 2 Nicotinamide adenine dinucleotide phosphate - reduced + 2 4 6 Trinitrotoluene -> 4 Hydroxylamino 2 6 dinitrotoluene + H2O + 2 Nicotinamide adenine dinucleotide phosphate | cytosol | - | k141_147_36 or k141_257_28 | -
2 4 6 dinitrotoluene meisenheimer dihydrideTNT derived hydroxylamines condensation | 4 Hydroxylamino 2 6 dinitrotoluene + 2 4 6 trinitrotoluene Meisenheimer dihydride complex -> N N bis 3 5 dinitrotolyl amine + H2O + Nitrite | cytosol | - | none (spontaneous) | -
N N bis 3 5 dinitrotolyl  amine extrusion pump | N N bis 3 5 dinitrotolyl amine [cytosol] + H+ [periplasm] -> N N bis 3 5 dinitrotolyl amine [extracellular space] + H+ [cytosol] | several | - | k141_93_2 | -
TNT nitroreductase 4 Hydroxylamino 2 6 dinitrotoluene | H+ + 2 Nicotinamide adenine dinucleotide - reduced + 2 4 6 Trinitrotoluene -> 4 Hydroxylamino 2 6 dinitrotoluene + H2O + 2 Nicotinamide adenine dinucleotide | cytosol | - | k141_257_28 | -
TNT nitroreductase 2 Hydroxylamino 4 6 dinitrotoluene | H+ + 2 Nicotinamide adenine dinucleotide phosphate - reduced + 2 4 6 Trinitrotoluene -> 2 Hydroxylamino 4 6 dinitrotoluene + H2O + 2 Nicotinamide adenine dinucleotide phosphate | cytosol | - | k141_147_36 or k141_257_28 | -
2 4 6 dinitrotoluene meisenheimer dihydrideTNT derived hydroxylamines condensation | 2 Hydroxylamino 4 6 dinitrotoluene + 2 4 6 trinitrotoluene Meisenheimer dihydride complex -> N 2 methyl 3 5 dinitrophenyl 4 methyl 3 5 dinitroaniline + H2O + Nitrite | cytosol | - | none (spontaneous) | -
N  2 methyl 3 5 dinitrophenyl  4 methyl 3 5 dinitroaniline extrusion pump | N 2 methyl 3 5 dinitrophenyl 4 methyl 3 5 dinitroaniline [cytosol] + H+ [periplasm] -> N 2 methyl 3 5 dinitrophenyl 4 methyl 3 5 dinitroaniline [extracellular space] + H+ [cytosol] | several | - | k141_93_2 | -
TNT nitroreductase 2 Hydroxylamino 4 6 dinitrotoluene | H+ + 2 Nicotinamide adenine dinucleotide - reduced + 2 4 6 Trinitrotoluene -> 2 Hydroxylamino 4 6 dinitrotoluene + H2O + 2 Nicotinamide adenine dinucleotide | cytosol | - | k141_257_28 | -
TNT nitroreductase Meisenheimer monohydride complex forming | H+ + Nicotinamide adenine dinucleotide phosphate - reduced + 2 2 4 6 Trinitrotoluene -> Nicotinamide adenine dinucleotide phosphate + 2 2 4 6 Trinitrotoluene Meisenheimer monohydride complex | cytosol | - | k141_147_36 | -
TNT nitroreductase Meisenheimer dihydride complex forming | H+ + Nicotinamide adenine dinucleotide phosphate - reduced + 2 2 4 6 Trinitrotoluene Meisenheimer monohydride complex -> Nicotinamide adenine dinucleotide phosphate + 2 2 4 6 trinitrotoluene Meisenheimer dihydride complex | cytosol | - | k141_147_36 | -
2 4 6 trinitrotoluene extrusion pump | H+ [periplasm] + 2 4 6 Trinitrotoluene [cytosol] -> H+ [cytosol] + 2 4 6 Trinitrotoluene [extracellular space] | several | - | k141_93_2 | -

Genes: k141_93_2, k141_147_36, k141_257_28

Subsystem: Xenobiotic tolerance